Ubiquinone and other terpenoid-quinone biosynthesis - Wolbachia endosymbiont of Drosophila melanogaster
KEGG pathway wol00130
Organism: Wolbachia endosymbiont of Drosophila melanogaster (Prokaryotes > Bacteria > Alphaproteobacteria > Wolbachia)
Derived from the reference map by orthology, which does not show that the pathway is active here.
Class: Metabolism > Metabolism of cofactors and vitamins

[Ubiquinone biosynthesis, prokaryotes, chorismate (+ polyprenyl-PP) => ubiquinol (module M00117, partly present)]
1) Chorismate <=> 4-Hydroxybenzoate. Reaction R01302. No gene is listed for this step.
2) 4-Hydroxybenzoate + all-trans-Polyprenyl diphosphate => 4-Hydroxy-3-polyprenylbenzoate. all-trans-Polyprenyl diphosphate + 4-Hydroxybenzoate <=> 4-Hydroxy-3-polyprenylbenzoate + Diphosphate (R05000, EC 2.5.1.39). Catalysed by 4-hydroxybenzoate polyprenyltransferase: ubiA (WD_1316).
3) 4-Hydroxy-3-polyprenylbenzoate => 2-Polyprenylphenol. 2-Polyprenylphenol + CO2 <=> 4-Hydroxy-3-polyprenylbenzoate (R04985, EC 4.1.1.98). Catalysed by 4-hydroxy-3-polyprenylbenzoate decarboxylase: WD_1315; flavin prenyltransferase: ubiX (WD_0556).
4) 2-Polyprenylphenol => 2-Polyprenyl-6-hydroxyphenol. Reaction R08768. No gene is listed for this step.
5) 2-Polyprenyl-6-hydroxyphenol => 2-Polyprenyl-6-methoxyphenol. 2-Polyprenyl-6-hydroxyphenol + S-Adenosyl-L-methionine <=> 2-Polyprenyl-6-methoxyphenol + S-Adenosyl-L-homocysteine (R08769, EC 2.1.1.222). Catalysed by 2-polyprenyl-6-hydroxyphenyl methylase / 3-demethylubiquinone-9 3-methyltransferase: WD_0350.
6) 2-Polyprenyl-6-methoxyphenol => 2-Methoxy-6-all-trans-polyprenyl-1,4-benzoquinol. 2-Polyprenyl-6-methoxyphenol + Oxygen <=> 2-Methoxy-6-all-trans-polyprenyl-1,4-benzoquinol + H2O (R12658, EC 1.14.13.-). Catalysed by 2-octaprenyl-6-methoxyphenol hydroxylase: WD_0177.
7) 2-Methoxy-6-all-trans-polyprenyl-1,4-benzoquinol => 5-Methoxy-2-methyl-3-(all-trans-polyprenyl)benzene-1,4-diol. S-Adenosyl-L-methionine + 2-Methoxy-6-all-trans-polyprenyl-1,4-benzoquinol <=> S-Adenosyl-L-homocysteine + 5-Methoxy-2-methyl-3-(all-trans-polyprenyl)benzene-1,4-diol (R09737, EC 2.1.1.201). Catalysed by demethylmenaquinone methyltransferase / 2-methoxy-6-polyprenyl-1,4-benzoquinol methylase: ubiE (WD_0393).
8) 5-Methoxy-2-methyl-3-(all-trans-polyprenyl)benzene-1,4-diol => 3-Demethylubiquinol. 5-Methoxy-2-methyl-3-(all-trans-polyprenyl)benzene-1,4-diol + Reduced acceptor + Oxygen <=> 3-Demethylubiquinol + Acceptor + H2O (R12067, EC 1.14.99.60). Catalysed by 3-demethoxyubiquinol 3-hydroxylase: WD_1100.
9) 3-Demethylubiquinol => Ubiquinol. S-Adenosyl-L-methionine + 3-Demethylubiquinol <=> S-Adenosyl-L-homocysteine + Ubiquinol (R12657, EC 2.1.1.64). Catalysed by 2-polyprenyl-6-hydroxyphenyl methylase / 3-demethylubiquinone-9 3-methyltransferase: WD_0350.

[Further reactions]
Demethylmenaquinol => Menaquinol. Demethylmenaquinol + S-Adenosyl-L-methionine <=> Menaquinol + S-Adenosyl-L-homocysteine (R09736, EC 2.1.1.163). Catalysed by demethylmenaquinone methyltransferase / 2-methoxy-6-polyprenyl-1,4-benzoquinol methylase: ubiE.
Links 2-Polyprenyl-3-methyl-6-methoxy-1,4-benzoquinone and 2-Polyprenyl-3-methyl-5-hydroxy-6-methoxy-1,4-benzoquinone. 2-Polyprenyl-3-methyl-6-methoxy-1,4-benzoquinone + Reduced acceptor + Oxygen <=> 2-Polyprenyl-3-methyl-5-hydroxy-6-methoxy-1,4-benzoquinone + Acceptor + H2O (R08775, EC 1.14.13.-). Catalysed by 3-demethoxyubiquinol 3-hydroxylase: WD_1100.
2-Polyprenyl-6-methoxyphenol + Oxygen <=> 2-Polyprenyl-6-methoxy-1,4-benzoquinone + H2O (R08773, EC 1.14.13.-). Catalysed by 2-octaprenyl-6-methoxyphenol hydroxylase: WD_0177.
2-Polyprenyl-6-methoxy-1,4-benzoquinone + S-Adenosyl-L-methionine <=> 2-Polyprenyl-3-methyl-6-methoxy-1,4-benzoquinone + S-Adenosyl-L-homocysteine (R08774). Catalysed by demethylmenaquinone methyltransferase / 2-methoxy-6-polyprenyl-1,4-benzoquinol methylase: ubiE.
